bin.7.orig (franciscozorrilla/metaGEM): Alternate Carbon Metabolism
Organism: an organism or community that the file does not name
59 reactions and 37 genes.
The model file names no subsystems; reactions are grouped by the subsystem or pathway that their identifiers have in BiGG, VMH, KEGG or MetaCyc, so a group may be only a fragment of its pathway.

- (S)-Propane-1,2-diol [extracellular space] <-> (S)-Propane-1,2-diol [cytosol]. S-Propane-1,2-diol facilitated transport, no gene assigned.
- H+ + L-Lactaldehyde + Nicotinamide adenine dinucleotide - reduced <-> (S)-Propane-1,2-diol + Nicotinamide adenine dinucleotide in the cytosol. Lacaldehyde reductase (S-propane-1,2-diol forming) (EC 1.1.1.77), encoded by NODE_2090_length_2272_cov_2_883175 or NODE_3787_length_1621_cov_2_595147.
- 5-Dehydro-D-gluconate + H+ + Nicotinamide adenine dinucleotide phosphate - reduced <-> D-Gluconate + Nicotinamide adenine dinucleotide phosphate in the cytosol. 5-dehydro-D-gluconate reductase (EC 1.1.1.69), encoded by NODE_4087_length_1552_cov_3_216433.
- D-Ribulose 5-phosphate <-> D-Arabinose 5-phosphate in the cytosol. Arabinose-5-phosphate isomerase (EC 5.3.1.13), no gene assigned.
- Arbutin 6-phosphate + H2O -> D-Glucose 6-phosphate + Hydroquinone in the cytosol. Arbutin 6-phosphate glucohydrolase (EC 3.2.1.86), encoded by NODE_2238_length_2187_cov_2_372420.
- Fructoselysine Phosphate + H2O <-> D-Glucose 6-phosphate + L-Lysine in the cytosol. Fructoselysine phosphate deglycase, encoded by NODE_2400_length_2095_cov_2_936765.
- D-Glucose 1-phosphate <-> D-Glucose 6-phosphate in the cytosol. Phosphoglucomutase (EC 5.4.2.5), encoded by NODE_3065_length_1811_cov_2_294419 or NODE_5183_length_1366_cov_3_213577 or NODE_6862_length_1174_cov_2_653262 or NODE_7788_length_1099_cov_2_358238.
- D-Glyceraldehyde + H+ + Nicotinamide adenine dinucleotide - reduced <-> Glycerol + Nicotinamide adenine dinucleotide in the cytosol. Alcohol dehydrogenase (glycerol) (EC 1.1.1.72), encoded by NODE_3977_length_1576_cov_2_361604.
- ATP + Glycerol -> ADP + Glycerol 3-phosphate + H+ in the cytosol. Glycerol kinase (EC 2.7.1.30), encoded by NODE_1938_length_2379_cov_2_748709.
- Glycerol 3-phosphate + Nicotinamide adenine dinucleotide phosphate <-> Dihydroxyacetone phosphate + H+ + Nicotinamide adenine dinucleotide phosphate - reduced in the cytosol. Glycerol-3-phosphate dehydrogenase (NADP) (EC 1.1.1.94), encoded by NODE_1968_length_2355_cov_2_886087.
- D-Tagatose 1,6-biphosphate <-> Dihydroxyacetone phosphate + Glyceraldehyde 3-phosphate in the cytosol. Tagatose-bisphosphate aldolase (EC 4.1.2.40), no gene assigned.
- Glycerol 3-phosphate + H2O -> Glycerol + Phosphate in the cytosol. Glycerol-3-phosphatase (EC 3.1.3.21), encoded by NODE_1132_length_3399_cov_2_764354.
- Nicotinamide adenine dinucleotide + Butanol <-> Butanal + H+ + Nicotinamide adenine dinucleotide - reduced in the cytosol. Alcohol dehydrogenase (butanol) (EC 1.1.1, 1.1.1.-), encoded by NODE_1666_length_2618_cov_2_841592 or NODE_3977_length_1576_cov_2_361604.
- Acetaldehyde + H2O + Nicotinamide adenine dinucleotide -> Acetate + 2 H+ + Nicotinamide adenine dinucleotide - reduced in the cytosol. Aldehyde dehydrogenase (acetaldehyde, NAD) (EC 1.2.1.5), encoded by NODE_2090_length_2272_cov_2_883175.
- D-Altronate -> 2-Dehydro-3-deoxy-D-gluconate + H2O in the cytosol. Altronate hydrolase (EC 4.2.1.7), encoded by NODE_1629_length_2660_cov_2_722073.
- N-Acetyl-D-mannosamine 6-phosphate <-> N-Acetyl-D-glucosamine 6-phosphate in the cytosol. N-acetylmannosamine 6-phosphate epimerase (EC 5.1.3.9), encoded by NODE_1939_length_2377_cov_2_725668.
- N-Acetyl-D-glucosamine 6-phosphate + H2O -> Acetate + D-Glucosamine 6-phosphate in the cytosol. N-acetylglucosamine-6-phosphate deacetylase (EC 3.5.1.25), encoded by NODE_322_length_8469_cov_3_986095.
- H2O + 6pgg c -> D-Glucose 6-phosphate + D-Glucose in the cytosol. 6-phospho-beta-glucosidase, encoded by NODE_2238_length_2187_cov_2_372420.
- H2O + Cyclic diguanosine monophosphate -> H+ + 5-Phosphoguanylyl(3->5)guanosine in the cytosol. 3,5-cyclic-nucleotide phosphodiesterase, encoded by NODE_1257_length_3160_cov_3_274396 or NODE_5264_length_1351_cov_3_182870.
- 2,3-diaminopropionate + H2O -> 2 Ammonium + Pyruvate in the cytosol. 2,3-diaminopropionate amonnia lyase (EC 4.3.1.15), encoded by NODE_2634_length_1973_cov_2_944734.
- Dihydroxyacetone + Phosphoenolpyruvate -> Dihydroxyacetone phosphate + Pyruvate in the cytosol. Dihydroxyacetone phosphotransferase (EC 2.7.1.121), encoded by NODE_3002_length_1830_cov_2_708169.
- H2O + Sucrose 6-phosphate -> D-Fructose + D-Glucose 6-phosphate in the cytosol. Beta-fructofuranosidase (EC 3.2.1.26), encoded by NODE_2407_length_2091_cov_2_722495.
- ATP + D-Fructose -> ADP + D-Fructose 6-phosphate + H+ in the cytosol. Hexokinase (D-fructose:ATP) (EC 2.7.1.4), encoded by NODE_3382_length_1718_cov_2_559832.
- D-Fructose 6-phosphate + H2O -> D-Fructose + Phosphate in the cytosol. D-fructose 6-phosphate phosphatase, encoded by NODE_1132_length_3399_cov_2_764354.
- D-Mannose 6-phosphate <-> D-Fructose 6-phosphate in the cytosol. Mannose-6-phosphate isomerase (EC 5.3.1.8), encoded by NODE_8372_length_1059_cov_2_078685.
- ATP + Fructoselysine -> ADP + Fructoselysine Phosphate + H+ in the cytosol. Fructoselysine Kinase, encoded by NODE_7070_length_1156_cov_2_294278.
- ATP + D-Galactose <-> ADP + Alpha-D-Galactose 1-phosphate + H+ in the cytosol. Galactokinase (EC 2.7.1.6), encoded by NODE_3888_length_1598_cov_3_712897.
- D-Glucuronate <-> D-Fructuronate in the cytosol. Glucuronate isomerase (D-glucuronate) (EC 5.3.1.12), encoded by NODE_5309_length_1345_cov_3_031783.
- D-Galacturonate <-> D-Tagaturonate in the cytosol. Glucuronate isomerase (D-galacturonate) (EC 5.3.1.12), encoded by NODE_5309_length_1345_cov_3_031783.
- D-Altronate + Nicotinamide adenine dinucleotide <-> H+ + Nicotinamide adenine dinucleotide - reduced + D-Tagaturonate in the cytosol. Tagaturonate reductase (EC 1.1.1.58), no gene assigned.
- Myo-Inositol + Nicotinamide adenine dinucleotide phosphate <-> H+ + Nicotinamide adenine dinucleotide phosphate - reduced + 2-Inosose in the cytosol. Ketoinositol reductase, encoded by NODE_3173_length_1779_cov_2_743619.
- H2O + Lactose -> D-Galactose + D-Glucose in the periplasm. B-galactosidase (EC 3.2.1.23), no gene assigned.
- H2O + L-Lactaldehyde + Nicotinamide adenine dinucleotide -> 2 H+ + L-Lactate + Nicotinamide adenine dinucleotide - reduced in the cytosol. Lactaldehyde dehydrogenase (EC 1.2.1.22), encoded by NODE_1666_length_2618_cov_2_841592.
- Maltoheptaose + Phosphate <-> D-Glucose 1-phosphate + Maltohexaose in the cytosol. Maltodextrin phosphorylase (maltoheptaose) (EC 2.4.1.1), encoded by NODE_2837_length_1891_cov_3_295207.
- Maltopentaose + Phosphate <-> D-Glucose 1-phosphate + Maltotetraose in the cytosol. Maltodextrin phosphorylase (maltopentaose) (EC 2.4.1.1), encoded by NODE_2837_length_1891_cov_3_295207.
- Maltohexaose + Phosphate <-> D-Glucose 1-phosphate + Maltopentaose in the cytosol. Maltodextrin phosphorylase (maltohexaose) (EC 2.4.1.1), encoded by NODE_2837_length_1891_cov_3_295207.
- H2O + Maltotetraose -> D-Glucose + Maltotriose in the cytosol. Maltodextrin glucosidase (maltotetraose), no gene assigned.
- H2O + Maltotriose -> D-Glucose + Maltose in the cytosol. Maltodextrin glucosidase (maltotriose) (EC 3.2.1.20), no gene assigned.
- Trehalose <-> Maltose in the cytosol. Maltose trehalose isomerase (EC 5.4.99.16), no gene assigned.
- 2-Oxobutanoate + Coenzyme A -> Formate + Propanoyl-CoA in the cytosol. 2-Oxobutanoate formate lyase (EC 2.3.1.54), encoded by NODE_6257_length_1233_cov_3_588285 or (NODE_2348_length_2121_cov_2_881413 and NODE_2953_length_1848_cov_3_133854) or (NODE_2953_length_1848_cov_3_133854 and NODE_6257_length_1233_cov_3_588285).
- 2-Oxobutanoate + Coenzyme A + Ferredoxin (oxidized form 4:2) <-> CO2 + H+ + Propanoyl-CoA + Ferredoxin (reduced form 4:2) in the cytosol. Pyruvate synthase, no gene assigned.
- Phosphate + Propanoyl-CoA -> Coenzyme A + Propanoyl phosphate in the cytosol. Phosphate acetyltransferase (EC 2.3.1.8), no gene assigned.
- ADP + Propanoyl phosphate <-> ATP + Propionate (n-C3:0) in the cytosol. Propionate kinase (EC 2.7.2.15), encoded by NODE_5038_length_1387_cov_2_203453.
- ATP + Coenzyme A + Propionate (n-C3:0) -> ADP + Phosphate + Propanoyl-CoA in the cytosol. Acetate-CoA ligase (ADP-forming) (EC 6.2.1.13), no gene assigned.
- ATP + D-Tagatose 6-phosphate -> ADP + H+ + D-Tagatose 1,6-biphosphate in the cytosol. Phosphofructokinase (EC 2.7.1.56), encoded by NODE_1303_length_3103_cov_4_365814.
- 2-Phosphoglycolate + H2O -> Glycolate + Phosphate in the cytosol. Phosphoglycolate phosphatase (EC 3.1.3.18), encoded by NODE_7798_length_1098_cov_3_042186.
- Glycolate + Ubiquinone-8 -> Glyoxylate + Ubiquinol-8 in the cytosol. Glycolate oxidase, no gene assigned.
- 2-Demethylmenaquinone 8 + Glycolate -> 2-Demethylmenaquinol 8 + Glyoxylate in the cytosol. Glycolate oxidase, no gene assigned.
- D-Mannose 1-phosphate <-> D-Mannose 6-phosphate in the cytosol. Phosphomannomutase (EC 5.4.2.8), encoded by NODE_5766_length_1287_cov_2_418831 or NODE_6862_length_1174_cov_2_653262.
- H2O + D-Mannose 6-phosphate -> D-Mannose + Phosphate in the cytosol. Mannose 6-phosphate phosphatase, encoded by NODE_1132_length_3399_cov_2_764354.
- ATP + D-Mannose -> ADP + H+ + D-Mannose 6-phosphate in the cytosol. Hexokinase (D-mannose:ATP) (EC 2.7.1.7), no gene assigned.
- Alpha-D-Ribose 1-phosphate <-> Alpha-D-Ribose 5-phosphate in the cytosol. Phosphopentomutase (EC 5.4.2, 5.4.2.2, 5.4.2.7), encoded by NODE_6862_length_1174_cov_2_653262.
- H2O + Alpha-D-Ribose 5-phosphate -> Phosphate + D-Ribose in the cytosol. Ribose 5-phosphate phosphatase, encoded by NODE_1132_length_3399_cov_2_764354.
- ATP + D-Ribose -> ADP + H+ + Alpha-D-Ribose 5-phosphate in the cytosol. Ribokinase (EC 2.7.1.15), no gene assigned.
- H2O + Sucrose -> D-Fructose + D-Glucose in the cytosol. Sucrose hydrolyzing enzyme (EC 3.2.1.48), encoded by NODE_2407_length_2091_cov_2_722495.
- H2O + Trehalose -> 2 D-Glucose in the periplasm. Alpha,alpha-trehalase (periplasm) (EC 3.2.1.28), no gene assigned.
- UDPglucose <-> UDPgalactose in the cytosol. UDPglucose 4-epimerase (EC 5.1.3.2), encoded by NODE_1237_length_3193_cov_3_679095.
- D-Xylose <-> D-Xylulose in the cytosol. Xylose isomerase (EC 5.3.1.5), no gene assigned.
- ATP + D-Xylulose -> ADP + H+ + D-Xylulose 5-phosphate in the cytosol. Xylulokinase (EC 2.7.1.17), no gene assigned.

Genes: NODE_4087_length_1552_cov_3_216433, NODE_2238_length_2187_cov_2_372420, NODE_322_length_8469_cov_3_986095, NODE_3977_length_1576_cov_2_361604, NODE_1666_length_2618_cov_2_841592, NODE_2090_length_2272_cov_2_883175, NODE_1629_length_2660_cov_2_722073, NODE_1939_length_2377_cov_2_725668, NODE_1257_length_3160_cov_3_274396, NODE_5264_length_1351_cov_3_182870, NODE_2634_length_1973_cov_2_944734, NODE_3002_length_1830_cov_2_708169, NODE_1132_length_3399_cov_2_764354, NODE_2407_length_2091_cov_2_722495, NODE_2400_length_2095_cov_2_936765, NODE_7070_length_1156_cov_2_294278, NODE_1968_length_2355_cov_2_886087, NODE_3888_length_1598_cov_3_712897, NODE_1938_length_2379_cov_2_748709, NODE_5309_length_1345_cov_3_031783, NODE_3382_length_1718_cov_2_559832, NODE_3173_length_1779_cov_2_743619, NODE_3787_length_1621_cov_2_595147, NODE_8372_length_1059_cov_2_078685, NODE_2837_length_1891_cov_3_295207, NODE_6257_length_1233_cov_3_588285, NODE_2348_length_2121_cov_2_881413, NODE_2953_length_1848_cov_3_133854, NODE_1303_length_3103_cov_4_365814, NODE_7798_length_1098_cov_3_042186, NODE_3065_length_1811_cov_2_294419, NODE_5183_length_1366_cov_3_213577, NODE_6862_length_1174_cov_2_653262, NODE_7788_length_1099_cov_2_358238, NODE_5766_length_1287_cov_2_418831, NODE_5038_length_1387_cov_2_203453, NODE_1237_length_3193_cov_3_679095